# Amino sugar and nucleotide sugar metabolism - Bdellovibrio bacteriovorus 109J
KEGG pathway bbac00520
Organism: Bdellovibrio bacteriovorus 109J (Prokaryotes > Bacteria > Bdellovibrionota > Bdellovibrio)
Derived from the reference map by orthology, which does not show that the pathway is active here.
Class: Metabolism > Glycan biosynthesis and metabolism

UDP-MurNAc biosynthesis, Fru-6P => UDP-MurNAc (module M00995, complete in this genome):
1. D-Fructose 6-phosphate => D-Glucosamine 6-phosphate. L-Glutamine + D-Fructose 6-phosphate <=> L-Glutamate + D-Glucosamine 6-phosphate (R00768, EC 2.6.1.16). Catalysed by glutamine---fructose-6-phosphate transaminase (isomerizing): EP01_02320, EP01_04595.
2. D-Glucosamine 6-phosphate <=> alpha-D-Glucosamine 1-phosphate. alpha-D-Glucosamine 1-phosphate <=> D-Glucosamine 6-phosphate (R02060, EC 5.4.2.10). Catalysed by phosphoglucosamine mutase: glmM (EP01_05705).
3. alpha-D-Glucosamine 1-phosphate => N-Acetyl-alpha-D-glucosamine 1-phosphate. Acetyl-CoA + alpha-D-Glucosamine 1-phosphate <=> CoA + N-Acetyl-alpha-D-glucosamine 1-phosphate (R05332, EC 2.3.1.157). Catalysed by bifunctional UDP-N-acetylglucosamine pyrophosphorylase / glucosamine-1-phosphate N-acetyltransferase: EP01_02325.
4. N-Acetyl-alpha-D-glucosamine 1-phosphate => UDP-N-acetyl-alpha-D-glucosamine. UTP + N-Acetyl-alpha-D-glucosamine 1-phosphate <=> Diphosphate + UDP-N-acetyl-alpha-D-glucosamine (R00416, EC 2.7.7.23). Catalysed by bifunctional UDP-N-acetylglucosamine pyrophosphorylase / glucosamine-1-phosphate N-acetyltransferase: EP01_02325.
5. UDP-N-acetyl-alpha-D-glucosamine => UDP-N-acetyl-3-(1-carboxyvinyl)-D-glucosamine. Phosphoenolpyruvate + UDP-N-acetyl-alpha-D-glucosamine <=> UDP-N-acetyl-3-(1-carboxyvinyl)-D-glucosamine + Orthophosphate (R00660, EC 2.5.1.7). Catalysed by UDP-N-acetylglucosamine 1-carboxyvinyltransferase: EP01_12370.
6. UDP-N-acetyl-3-(1-carboxyvinyl)-D-glucosamine => UDP-N-acetylmuramate. UDP-N-acetylmuramate + NAD+ <=> UDP-N-acetyl-3-(1-carboxyvinyl)-D-glucosamine + NADH + H+ (R03191, EC 1.3.1.98). Catalysed by UDP-N-acetylmuramate dehydrogenase: EP01_01435. Alternatively: UDP-N-acetylmuramate + NADP+ <=> UDP-N-acetyl-3-(1-carboxyvinyl)-D-glucosamine + NADPH + H+ (R03192, EC 1.3.1.98). Catalysed by UDP-N-acetylmuramate dehydrogenase: EP01_01435.

UDP-Glc biosynthesis, Glc => UDP-Glc (module M00549, complete in this genome):
1. alpha-D-Glucose => alpha-D-Glucose 6-phosphate. ATP + alpha-D-Glucose <=> ADP + alpha-D-Glucose 6-phosphate (R01786, EC 2.7.1.2). Catalysed by glucokinase: EP01_16085.
2. alpha-D-Glucose 6-phosphate <=> D-Glucose 1-phosphate. D-Glucose 1-phosphate <=> alpha-D-Glucose 6-phosphate (R00959, EC 5.4.2.2). Catalysed by phosphomannomutase / phosphoglucomutase: EP01_12110.
3. D-Glucose 1-phosphate <=> UDP-glucose. UTP + D-Glucose 1-phosphate <=> Diphosphate + UDP-glucose (R00289, EC 2.7.7.9). Catalysed by UTP--glucose-1-phosphate uridylyltransferase: EP01_11375.

GDP-Man biosynthesis, Fru-6P => GDP-Man (module M01000, complete in this genome):
1. D-Fructose 6-phosphate <=> D-Mannose 6-phosphate. D-Mannose 6-phosphate <=> D-Fructose 6-phosphate (R00772, EC 5.3.1.8). Catalysed by mannose-1-phosphate guanylyltransferase / mannose-6-phosphate isomerase: EP01_00040.
2. D-Mannose 6-phosphate <=> D-Mannose 1-phosphate (R01818, EC 5.4.2.8). Catalysed by phosphomannomutase / phosphoglucomutase: EP01_12110.
3. D-Mannose 1-phosphate <=> GDP-mannose. GTP + D-Mannose 1-phosphate <=> Diphosphate + GDP-mannose (R00885, EC 2.7.7.13). Catalysed by mannose-1-phosphate guanylyltransferase: EP01_12760; mannose-1-phosphate guanylyltransferase / mannose-6-phosphate isomerase: EP01_00040.

Further reactions:
* N-Acetylmuramate => N-Acetylmuramic acid alpha-1-phosphate. N-Acetylmuramate + ATP <=> N-Acetylmuramic acid alpha-1-phosphate + ADP (R11024, EC 2.7.1.221). Catalysed by N-acetylmuramate 1-kinase: EP01_12765.
* UDP-glucose <=> UDP-alpha-D-galactose (R00291, EC 5.1.3.2). Catalysed by UDP-glucose 4-epimerase: EP01_01100.
* N-Acetyl-D-glucosamine => N-Acetyl-alpha-D-glucosamine 1-phosphate. N-Acetyl-D-glucosamine + ATP <=> N-Acetyl-alpha-D-glucosamine 1-phosphate + ADP (R08968, EC 2.7.1.162, 2.7.1.-). Catalysed by N-acetylmuramate 1-kinase: EP01_12765.
* Chitobiose => N-Acetyl-D-glucosamine. Chitobiose + H2O <=> 2 N-Acetyl-D-glucosamine (R00022, EC 3.2.1.52). Catalysed by beta-N-acetylhexosaminidase: EP01_12730, EP01_11955.
* alpha-D-Glucose 6-phosphate <=> beta-D-Fructose 6-phosphate (R02740, EC 5.3.1.9). Catalysed by glucose-6-phosphate isomerase: EP01_17965.
* alpha-D-Glucose 6-phosphate <=> D-Fructose 6-phosphate (R13199, EC 5.3.1.9). Catalysed by glucose-6-phosphate isomerase: EP01_17965.

Other genes on the map:
* EP01_04555: oxidoreductase [K13016; EC 1.1.1.335]
* EP01_04625: aminotransferase DegT [K13017; EC 2.6.1.98]
* EP01_07515: pyridoxal phosphate-dependent aminotransferase [K13017; EC 2.6.1.98]
* EP01_04560: serine acetyltransferase [K13018; EC 2.3.1.201]
* EP01_04570: Vi polysaccharide biosynthesis protein VipA/TviB [K02474; EC 1.1.1.136, 1.1.1.-]
* EP01_04515: CDP-glucose 4,6-dehydratase [K01709; EC 4.2.1.45]

Modules complete in this genome:
* UDP-Glc biosynthesis, Glc => UDP-Glc (M00549)
* UDP-GlcNAc biosynthesis, prokaryotes, Fru-6P => UDP-GlcNAc (M00909)
* UDP-MurNAc biosynthesis, Fru-6P => UDP-MurNAc (M00995)
* GDP-Man biosynthesis, Fru-6P => GDP-Man (M01000)
